One subsystem of L_acidophilus_NCFM (cumbof/muODE), a genome-scale metabolic model of an organism or community that the file does not name: 23 reactions and 13 genes.

1. ATP:acetate phosphotransferase, EC 2.7.2.1
   ATP + Acetate ⇌ ADP + Acetylphosphate  (cytosol)
   Genes: NC_006814_3_1411 or NC_006814_3_1778 or NC_006814_3_445 or NC_006814_3_704
   KEGG R00315; MetaNetX MNXR95269

2. acetyl-CoA:phosphate acetyltransferase, EC 2.3.1.8
   Phosphate + Acetyl-CoA ⇌ CoA + Acetylphosphate  (cytosol)
   Genes: NC_006814_3_672
   KEGG R00230; MetaNetX MNXR103319

3. Ethanol:NAD+ oxidoreductase, EC 1.1.1.1
   NAD + Ethanol ⇌ H+ + NADH + Acetaldehyde  (cytosol)
   Genes: NC_006814_3_443
   KEGG R00754; MetaNetX MNXR95725

4. acetaldehyde:NAD+ oxidoreductase (CoA-acetylating), EC 1.2.1.10
   NAD + CoA + Acetaldehyde ⇌ H+ + NADH + Acetyl-CoA  (cytosol)
   Genes: NC_006814_3_443
   KEGG R00228; MetaNetX MNXR95210

5. Glycerol:NAD+ oxidoreductase, EC 1.1.1.1
   NAD + Glycerol ⇌ H+ + NADH + D-Glyceraldehyde  (cytosol)
   Genes: NC_006814_3_1848 or NC_006814_3_443 or NC_006814_3_533 or NC_006814_3_895 or NC_006814_3_976 or NC_006814_3_977 or NC_006814_3_978 or NC_006814_3_986
   KEGG R01036; MetaNetX MNXR95709

6. butanal:NAD+ oxidoreductase (CoA-acylating), EC 1.2.1.10
   NAD + CoA + Butanal ⇌ H+ + NADH + Butyryl-CoA  (cytosol)
   Genes: NC_006814_3_443
   KEGG R01172; MetaNetX MNXR96320

7. ATP:propanoate phosphotransferase, EC 2.7.2.15, 2.7.2.1
   ATP + Propionate ⇌ ADP + Propionyl phosphate  (cytosol)
   Genes: NC_006814_3_1411 or NC_006814_3_1778 or NC_006814_3_445 or NC_006814_3_704
   KEGG R01353; MetaNetX MNXR106946

8. Retinol:NAD+ oxidoreductase, EC 1.1.1.1
   NAD + Retinol ⇌ H+ + NADH + Retinal  (cytosol)
   Genes: NC_006814_3_443
   KEGG R02124; MetaNetX MNXR103439

9. (R)-Mevalonate:NAD+ oxidoreductase, EC 1.1.1.1
   NADH + Mevaldate → NAD + Mevalonic acid  (cytosol)
   Genes: NC_006814_3_443
   KEGG R02246; MetaNetX MNXR107403

10. Propane-1,3-diol:NAD+ 1-oxidoreductase, EC 1.1.1.1
   H+ + NADH + Propanal ⇌ NAD + Optal  (cytosol)
   Genes: NC_006814_3_443
   KEGG R02377; MetaNetX MNXR95727

11. Phenylethylalcohol:NAD+ oxidoreductase, EC 1.1.1.1
   NAD + 2-phenylethanol ⇌ H+ + NADH + alpha-Tolualdehyde  (cytosol)
   Genes: NC_006814_3_443
   KEGG R02611; MetaNetX MNXR95722

12. 4-Hydroxyphenylethanol:NAD+ oxidoreductase, EC 1.1.1.1
   NAD + Tyrosol ⇌ H+ + NADH + 4-Hydroxyphenylacetaldehyde  (cytosol)
   Genes: NC_006814_3_443
   KEGG R04304; MetaNetX MNXR108795

13. rxn03282, EC 1.1.1.1
   NAD + 5beta-Cholestane-3alpha,7alpha,26-triol ⇌ H+ + NADH + 3alpha,7alpha-Dihydroxy-5beta-cholestan-26-al  (cytosol)
   Genes: NC_006814_3_443
   KEGG R04805; MetaNetX MNXR109129

14. 3,4-Dihydroxyphenylethyleneglycol:NAD+ oxidoreductase, EC 1.1.1.1
   NAD + 3,4-Dihydroxyphenylethyleneglycol ⇌ H+ + NADH + 3,4-Dihydroxymandelaldehyde  (cytosol)
   Genes: NC_006814_3_443
   KEGG R04880; MetaNetX MNXR94833

15. 3-Methylbutanol:NAD(P) oxidoreductase, EC 1.1.1.1
   NAD + Isoamyl alcohol ⇌ H+ + NADH + 3-Methylbutanal  (cytosol)
   Genes: NC_006814_3_443
   MetaNetX MNXR95720

16. 1-hydroxymethylnaphthalene:NAD+ oxidoreductase, EC 1.1.1.1
   NAD + 1-Naphthalenemethanol ⇌ H+ + NADH + 1-Naphthaldehyde  (cytosol)
   Genes: NC_006814_3_443
   KEGG R06917; MetaNetX MNXR110642

17. (2-naphthyl)methanol:NAD+ oxidoreductase, EC 1.1.1.1
   NAD + (2-Naphthyl)methanol ⇌ H+ + NADH + 2-Naphthaldehyde  (cytosol)
   Genes: NC_006814_3_443
   KEGG R06927; MetaNetX MNXR110652

18. Trichloroethanol:NAD+ oxidoreductase, EC 1.1.1.1
   H+ + NADH + Chloral hydrate → H2O + NAD + Trichloroethanol  (cytosol)
   Genes: NC_006814_3_443
   KEGG R07105; MetaNetX MNXR110813

19. alcophosphamide:NAD+ oxidoreductase, EC 1.1.1.1
   H+ + NADH + Aldophosphamide ⇌ NAD + Alcophosphamide  (cytosol)
   Genes: NC_006814_3_443
   KEGG R08281; MetaNetX MNXR111836

20. 2-phenyl-1,3-propanediol monocarbamate:NAD+ oxidoreductase, EC 1.1.1.1
   NAD + 2-Phenyl-1,3-propanediol monocarbamate ⇌ H+ + NADH + 3-Carbamoyl-2-phenylpropionaldehyde  (cytosol)
   Genes: NC_006814_3_443
   KEGG R08306; MetaNetX MNXR111858

21. 4-hydroxy-5-phenyltetrahydro-1,3-oxazin-2-one:NAD+ oxidoreductase, EC 1.1.1.1
   NAD + 4-Hydroxy-5-phenyltetrahydro-1,3-oxazin-2-one ⇌ H+ + NADH + 5-Phenyl-1,3-oxazinane-2,4-dione  (cytosol)
   Genes: NC_006814_3_443
   KEGG R08310; MetaNetX MNXR111862

22. trans-3-Chloro-2-propene-1-ol:NAD+ oxidoreductase, EC 1.1.1.1
   NAD + trans-3-Chloro-2-propene-1-ol ⇌ H+ + NADH + 3-Chloroallyl aldehyde  (cytosol)
   Genes: NC_006814_3_443
   KEGG R05233; MetaNetX MNXR109409

23. cis-3-Chloro-2-propene-1-ol:NAD+ oxidoreductase, EC 1.1.1.1
   NAD + cis-3-Chloro-2-propene-1-ol ⇌ H+ + NADH + cis-3-Chloroallyl aldehyde  (cytosol)
   Genes: NC_006814_3_443
   KEGG R05234; MetaNetX MNXR109410

Genes: NC_006814_3_443, NC_006814_3_672, NC_006814_3_1411, NC_006814_3_1778, NC_006814_3_445, NC_006814_3_704, NC_006814_3_1848, NC_006814_3_533, NC_006814_3_895, NC_006814_3_976, NC_006814_3_977, NC_006814_3_978, NC_006814_3_986

Subsystem: acetylene degradation